One subsystem of 2702.101 (emmamglass/Gardnerella_Pangenome), a genome-scale metabolic model of Gardnerella vaginalis: 9 reactions and 11 genes.
The model file names no subsystems; reactions are grouped by the subsystem or pathway that their identifiers have in BiGG, VMH, KEGG or MetaCyc, so a group may be only a fragment of its pathway.
The model names genes by KEGG entries, such as gva:HMPREF0424_1231. These are probably homologs, not this organism's own genes.

reaction | equation | compartment | EC | gene rule | PMID
Homoserine Dehydrogenase | L-Homoserine + NAD <-> NADH + H+ + L-Aspartate4-semialdehyde | cytosol | 1.1.1.3 | gva:HMPREF0424_1231 | -
Aspartate-Semialdehyde Dehydrogenase | 4-Phospho-L-aspartate + NADPH + H+ <-> L-Aspartate4-semialdehyde + NADP + Phosphate | cytosol | 1.2.1.11 | kci:CKCE_0405 or gva:HMPREF0424_0130 | -
Homoserine Dehydrogenase | NADP + L-Homoserine <-> NADPH + H+ + L-Aspartate4-semialdehyde | cytosol | 1.1.1.3 | gva:HMPREF0424_1231 | -
Aspartate Kinase | ATP + L-Aspartate <-> ADP + 4-Phospho-L-aspartate | cytosol | 2.7.2.4 | gvg:HMPREF0421_20042 or blo:BL0493 | -
ATP:L-homoserine O-phosphotransferase | ATP + L-Homoserine -> ADP + H+ + O-Phospho-L-homoserine | cytosol | 2.7.1.39 | gvg:HMPREF0421_20316 | -
O-Phospho-L-homoserine phospho-lyase (adding water) | O-Phospho-L-homoserine + H2O -> L-Threonine + Phosphate | cytosol | 4.2.3.1, 4.2.99.2 | gva:HMPREF0424_1019 | -
L-O-Phosphoserine phosphohydrolase | phosphoserine + H2O -> Phosphate + L-Serine | cytosol | 3.1.3.3 | gvh:HMPREF9231_0776 or bsr:I33_1482 | -
5,10-Methylenetetrahydrofolate:glycine hydroxymethyltransferase | L-Serine + Tetrahydrofolate <-> Glycine + 5-10-Methylenetetrahydrofolate + H2O | cytosol | 2.1.2.1 | emt:CPZ25_004365 | -
L-Serine Ammonia-Lyase | L-Serine -> NH3 + Pyruvate | cytosol | 4.2.1.13, 4.3.1.17, 4.3.1.19 | gva:HMPREF0424_0569 | -

Subsystem: Glycine, serine and threonine metabolism